# De Novo Triacylglycerol Biosynthesis TG(i-20:0/13:0/i-21:0) (SMP0107342, PW108383)

Organism: Rattus norvegicus
Category: Metabolic

## Summary
A triglyceride (TG, triacylglycerol, TAG, or triacylglyceride) is an ester derived from glycerol and three fatty acids. Triglycerides are the main constituents of body fat in humans and other animals, as well as vegetable fat. They are also present in the blood to enable the bidirectional transference of adipose fat and blood glucose from the liver, and are a major component of human skin oils (Wikipedia). De novo biosynthesis of triglycerides is also known as the phosphatidic acid pathway, and it is mainly associated with the liver and adipose tissue. All membrane-localized enzymes are coloured dark green in the image. First, dihydroxyacetone phosphate (or glycerone phosphate) from glycolysis is used by the cytosolic enzyme glycerol-3-phosphate dehydrogenase [NAD(+)] to synthesize sn-glycerol 3-phosphate. Second, the mitochondrial outer membrane enzyme glycerol-3-phosphate acyltransferase esterifies an acyl-group to the sn-1 position of sn-glycerol 3-phosphate to form 1-acyl-sn-glycerol 3-phosphate (lysophosphatidic acid or LPA). The next three steps are localized to the endoplasmic reticulum membrane. The enzyme 1-acyl-sn-glycerol-3-phosphate acyltransferase converts LPA into phosphatidic acid (1,2-diacyl-sn-glycerol 3-phosphate) by esterifying an acyl-group to the sn-2 position of the glycerol backbone. Next, magnesium-dependent phosphatidate phosphatase catalyzes the conversion of phosphatidic acid into diacylglycerol. Last, the enzyme diacylglycerol O-acyltransferase synthesizes triacylglycerol from diacylglycerol and a fatty acyl-CoA.

## Proteins
Glycerol-3-phosphate dehydrogenase [NAD(+)] (Gpd1l, D3ZAP9); Glycerol-3-phosphate acyltransferase 2, mitochondrial (Gpat2, D3ZI76); 1-acylglycerol-3-phosphate O-acyltransferase 1; Lipin 2; Diacylglycerol O-acyltransferase 1 (Dgat1, Q9ERM3)

## Metabolites
Coenzyme A; DG(i-20:0/13:0/0:0); Dihydroxyacetone phosphate; Glycerol 3-phosphate; Hydrogen Ion; Isoeicosanoyl-CoA; Isoheneicosanoyl-CoA; LPA(i-20:0/0:0); NAD; NADH; PA(i-20:0/13:0); Phosphate; TG(i-20:0/13:0/i-21:0); Tridecanoyl-CoA; Water

## Steps
1. NADH + Dihydroxyacetone phosphate + Hydrogen Ion => NAD + Glycerol 3-phosphate; enzyme: Glycerol-3-phosphate dehydrogenase [NAD(+)], cytoplasmic (Gpd1l)
2. Isoeicosanoyl-CoA + Glycerol 3-phosphate => Coenzyme A + LPA(i-20:0/0:0); enzyme: Glycerol-3-phosphate acyltransferase 2, mitochondrial (Gpat2)
3. Transport: LPA(i-20:0/0:0) [Mitochondrial Outer Membrane] => LPA(i-20:0/0:0) [Endoplasmic Reticulum Membrane]
4. LPA(i-20:0/0:0) + Tridecanoyl-CoA => Coenzyme A + PA(i-20:0/13:0); enzyme: 1-acylglycerol-3-phosphate O-acyltransferase 1
5. Water + PA(i-20:0/13:0) => DG(i-20:0/13:0/0:0) + Phosphate; enzyme: Lipin 2
6. Isoheneicosanoyl-CoA + DG(i-20:0/13:0/0:0) => Coenzyme A + TG(i-20:0/13:0/i-21:0); enzyme: Diacylglycerol O-acyltransferase (Dgat1)

## Linked pathways
Glycolysis via Dihydroxyacetone phosphate